Phenylpropanoid biosynthesis in Bacteroides thetaiotaomicron (strain ATCC 29148 / DSM 2079 / NCTC 10582 / E50 / VPI-5482)
Subsystem of Path2Models BMID000000141726, a genome-scale metabolic model of Bacteroides thetaiotaomicron (strain ATCC 29148 / DSM 2079 / NCTC 10582 / E50 / VPI-5482). It holds 1 reaction and 8 genes.
The model assigns no subsystems; reactions are grouped by the KEGG pathway of their KEGG reaction, so a group may be only a fragment of its pathway. Arrows are two-way because the pipeline did not curate directions.

1. beta-D-Glucosyl-2-coumarinate glucohydrolase, EC 3.2.1.21
   H2O + cis-beta-D-glucosyl-2-hydroxycinnamate <-> cis-2-coumarate + D-glucopyranose  (intracellular)
   Genes: BT_1780 or BT_1872 or BT_2854 or BT_3009 or BT_3300 or BT_3314 or BT_3567 or BT_4714
   KEGG R04998